Others in Gordonibacter pamelaeae
Subsystem of Gordonibacter_pamelaeae_7_10_1_bT_DSM_19378 (opencobra/cobratoolbox), a genome-scale metabolic model of Gordonibacter pamelaeae. It holds 3 reactions and 2 genes.

- NG,NG-Dimethyl-L-arginine + H2O <-> L-citrulline + Dimethylamine in the cytosol. NG,NG-Dimethyl-L-arginine dimethylamidohydrolase, encoded by 657308.3.peg.1100.
- 5-Hydroxyisourate + H2O <-> (R)-Allantoin + CO2 in the cytosol. RE3351C, no gene assigned.
- H2O + Peptide-L-methionine + Oxidized thioredoxin <-> Peptide-L-methionine (R)-S-oxide + Reduced thioredoxin in the cytosol. Peptide-methionine thioredoxin-disulfide S-oxidoreductase, encoded by 657308.3.peg.2357.

Genes: 657308.3.peg.1100, 657308.3.peg.2357